One subsystem of Generated by homology with MetaCyc database (JunGeng/Microbiota-D3), a genome-scale metabolic model of an organism or community that the file does not name: 5 reactions and 7 genes.

1. formate--tetrahydrofolate ligase;formate:tetrahydrofolate ligase;formyltetrahydrofolate synthetase;formate:tetrahydropteroylpolyglutamate ligase;formate-tetrahydrofolate ligase, EC 6.3.4.3
   ATP + formate + H4PteGlun <-> ADP + FORMYL-THF-GLU-N + phosphate  (system)
   Genes: WP_003502834.1

2. methenyl tetrahydrofolate cyclohydrolase;methenyltetrahydrofolate cyclohydrolase;5,10-methenyltetrahydrofolate 5-hydrolase (decyclizing);5,10-methenyl-tetrahydropteroyl-[gamma-Glu] 5-hydrolase (decyclizing), EC 3.5.4.9
   5-10-METHENYL-THF-GLU-N + H2O <-> FORMYL-THF-GLU-N + H+  (system)
   Genes: WP_003497226.1 or WP_003501677.1 or WP_003502832.1 or WP_003505132.1

3. NADP-dependent formate dehydrogenase, EC 1.17.1.10
   formate + NADP+ <-> CO2 + NADPH  (system)
   Genes: WP_003498662.1

4. 5,10-methylenetetrahydrofolate reductase;methylene tetrahydrofolate reductase, EC 1.5.1.20
   (-)CH2H4folate + NADH + H+ -> 5-METHYL-THF-GLU-N + NAD+  (system)
   Genes: WP_003499234.1

5. NADP-dependent methylene tetrahydrofolate dehydrogenase;NADP+-dependent methylenetetrahydrofolate dehydrogenase;NADP-dependent methylenetetrahydrofolate dehydrogenase;5,10-methylenetetrahydrofolate:NADP+ oxidoreductase, EC 1.5.1.5
   (-)CH2H4folate + NADP+ <-> 5-10-METHENYL-THF-GLU-N + NADPH  (system)
   Genes: WP_003497226.1 or WP_003505132.1

Genes: WP_003502834.1, WP_003498662.1, WP_003499234.1, WP_003497226.1, WP_003505132.1, WP_003501677.1, WP_003502832.1

Subsystem: reductive acetyl coenzyme A pathway I (homoacetogenic bacteria)